glycerol-3-phosphate to fumarate electron transfer in an organism or community that the file does not name
Subsystem of akk_GCF_026072915.1 (Zhangjyfree/fast-mic-manuscript), a genome-scale metabolic model of an organism or community that the file does not name. It holds 7 reactions and 1 gene.

reaction | equation | compartment | EC | gene rule | PMID
fumarate reductase | Fumarate + Menaquinol 8 => Succinate + Menaquinone 8 | cytosol | 1.3.5.1 | NZ_AP025943_1_1254 | -
fumarate reductase complex (i.e. FRD, involved in anaerobic respiration, repressed in aerobic respiration) | Succinate + Ubiquinone-8 => Fumarate + Ubiquinol-8 | cytosol | 1.3.5.1 | NZ_AP025943_1_1254 | -
fumarate reductase | Fumarate + 2-Demethylmenaquinol 8 => Succinate + 2-Demethylmenaquinone 8 | cytosol | 1.3.5.1 | NZ_AP025943_1_1254 | -
Succinic dehydrogenase | Succinate + Ubiquinone-6 => Fumarate + Ubiquinol-6 | cytosol | 1.3.5.1 | NZ_AP025943_1_1254 | -
fumarate reductase | Fumarate + Menaquinol6 => Succinate + Menaquinone6 | cytosol | 1.3.5.1 | NZ_AP025943_1_1254 | -
succinate dehydrogenase (menaquinol 7:0 proton) | Fumarate [cytosol] + mql7 [extracellular space] <=> Succinate [cytosol] + Menaquinone 7 [extracellular space] | several | 1.3.5.1 | NZ_AP025943_1_1254 | -
succinate dehydrogenase (methylmenaquinol 7: 0proton) | Fumarate [cytosol] + methymenaquinol 7 [extracellular space] => Succinate [cytosol] + methylmenaquinone 7 [extracellular space] | several | 1.3.5.1 | NZ_AP025943_1_1254 | -